# Biosynthesis of nucleotide sugars - Shewanella benthica
KEGG pathway sbk01250
Organism: Shewanella benthica (Prokaryotes > Bacteria > other Gammaproteobacteria > Shewanella)
Derived from the reference map by orthology, which does not show that the pathway is active here.
Class: Pathway map

## UDP-MurNAc biosynthesis, Fru-6P => UDP-MurNAc (module M00995, complete in this genome)
(1) D-Fructose 6-phosphate => D-Glucosamine 6-phosphate. L-Glutamine + D-Fructose 6-phosphate <=> L-Glutamate + D-Glucosamine 6-phosphate (R00768, EC 2.6.1.16). Catalysed by glutamine---fructose-6-phosphate transaminase (isomerizing): glmS (SHEWBE_0522).
(2) D-Glucosamine 6-phosphate => alpha-D-Glucosamine 1-phosphate. alpha-D-Glucosamine 1-phosphate <=> D-Glucosamine 6-phosphate (R02060, EC 5.4.2.10). Catalysed by phosphoglucosamine mutase: glmM (SHEWBE_3936).
(3) alpha-D-Glucosamine 1-phosphate => N-Acetyl-alpha-D-glucosamine 1-phosphate. Acetyl-CoA + alpha-D-Glucosamine 1-phosphate <=> CoA + N-Acetyl-alpha-D-glucosamine 1-phosphate (R05332, EC 2.3.1.157). Catalysed by bifunctional UDP-N-acetylglucosamine pyrophosphorylase / glucosamine-1-phosphate N-acetyltransferase: glmU (SHEWBE_0525).
(4) N-Acetyl-alpha-D-glucosamine 1-phosphate => UDP-N-acetyl-alpha-D-glucosamine. UTP + N-Acetyl-alpha-D-glucosamine 1-phosphate <=> Diphosphate + UDP-N-acetyl-alpha-D-glucosamine (R00416, EC 2.7.7.23). Catalysed by bifunctional UDP-N-acetylglucosamine pyrophosphorylase / glucosamine-1-phosphate N-acetyltransferase: glmU.
(5) UDP-N-acetyl-alpha-D-glucosamine => UDP-N-acetyl-3-(1-carboxyvinyl)-D-glucosamine. Phosphoenolpyruvate + UDP-N-acetyl-alpha-D-glucosamine <=> UDP-N-acetyl-3-(1-carboxyvinyl)-D-glucosamine + Orthophosphate (R00660, EC 2.5.1.7). Catalysed by UDP-N-acetylglucosamine 1-carboxyvinyltransferase: murA (SHEWBE_1087).
(6) UDP-N-acetyl-3-(1-carboxyvinyl)-D-glucosamine => UDP-N-acetylmuramate. UDP-N-acetylmuramate + NAD+ <=> UDP-N-acetyl-3-(1-carboxyvinyl)-D-glucosamine + NADH + H+ (R03191, EC 1.3.1.98). Catalysed by UDP-N-acetylmuramate dehydrogenase: murB (SHEWBE_0341). Alternatively: UDP-N-acetylmuramate + NADP+ <=> UDP-N-acetyl-3-(1-carboxyvinyl)-D-glucosamine + NADPH + H+ (R03192, EC 1.3.1.98). Catalysed by UDP-N-acetylmuramate dehydrogenase: murB.

## CMP-KDO biosynthesis, ribulose-5P => CMP-KDO (module M00063, complete in this genome)
(1) D-Ribulose 5-phosphate => D-Arabinose 5-phosphate. D-Arabinose 5-phosphate <=> D-Ribulose 5-phosphate (R01530, EC 5.3.1.13). Catalysed by arabinose-5-phosphate isomerase: kdsD (SHEWBE_1079).
(2) D-Arabinose 5-phosphate => 3-Deoxy-D-manno-octulosonate 8-phosphate. 3-Deoxy-D-manno-octulosonate 8-phosphate + Orthophosphate <=> Phosphoenolpyruvate + D-Arabinose 5-phosphate + H2O (R03254, EC 2.5.1.55). Catalysed by 2-dehydro-3-deoxyphosphooctonate aldolase (KDO 8-P synthase): kdsA (SHEWBE_3997).
(3) 3-Deoxy-D-manno-octulosonate 8-phosphate => 3-Deoxy-D-manno-octulosonate. 3-Deoxy-D-manno-octulosonate 8-phosphate + H2O <=> 3-Deoxy-D-manno-octulosonate + Orthophosphate (R03350, EC 3.1.3.45). Catalysed by 3-deoxy-D-manno-octulosonate 8-phosphate phosphatase (KDO 8-P phosphatase): kdsC (SHEWBE_1078).
(4) 3-Deoxy-D-manno-octulosonate => CMP-3-deoxy-D-manno-octulosonate. CTP + 3-Deoxy-D-manno-octulosonate <=> Diphosphate + CMP-3-deoxy-D-manno-octulosonate (R03351, EC 2.7.7.38). Catalysed by 3-deoxy-manno-octulosonate cytidylyltransferase (CMP-KDO synthetase): kdsB (SHEWBE_2918).

## dTDP-L-Rha biosynthesis, Glc-1P => dTDP-L-Rha (module M00793, complete in this genome)
(1) D-Glucose 1-phosphate => dTDP-glucose. dTTP + D-Glucose 1-phosphate <=> Diphosphate + dTDP-glucose (R02328, EC 2.7.7.24). Catalysed by glucose-1-phosphate thymidylyltransferase: rmlA (SHEWBE_3481), rmlA (SHEWBE_3522).
(2) dTDP-glucose => dTDP-4-oxo-6-deoxy-D-glucose. dTDP-glucose <=> dTDP-4-oxo-6-deoxy-D-glucose + H2O (R06513, EC 4.2.1.46). Catalysed by dTDP-glucose 4,6-dehydratase: rmlB (SHEWBE_0687), rmlB (SHEWBE_3523).
(3) dTDP-4-oxo-6-deoxy-D-glucose <=> dTDP-4-dehydro-beta-L-rhamnose (R06514, EC 5.1.3.13). Catalysed by dTDP-4-dehydrorhamnose 3,5-epimerase: rmlC (SHEWBE_0688), rmlC (SHEWBE_3520).
(4) dTDP-4-dehydro-beta-L-rhamnose => dTDP-L-rhamnose. dTDP-L-rhamnose + NADP+ <=> dTDP-4-dehydro-beta-L-rhamnose + NADPH + H+ (R02777, EC 1.1.1.133). Catalysed by dTDP-4-dehydrorhamnose reductase: rfbD (SHEWBE_0686), rmlD (SHEWBE_3521), SHEWBE_3619.

## UDP-MurNAc biosynthesis, anhMurNAc => UDP-MurNAc (module M00996, complete in this genome)
(1) 1,6-Anhydro-N-acetyl-beta-muramate => N-Acetylmuramic acid 6-phosphate. ATP + 1,6-Anhydro-N-acetyl-beta-muramate + H2O <=> ADP + N-Acetylmuramic acid 6-phosphate (R12755, EC 2.7.1.170). Catalysed by anhydro-N-acetylmuramic acid kinase: anmK (SHEWBE_1597).
(2) N-Acetylmuramic acid 6-phosphate => N-Acetylmuramate. N-Acetylmuramic acid 6-phosphate + H2O <=> N-Acetylmuramate + Orthophosphate (R11785, EC 3.1.3.105). Catalysed by N-acetyl-D-muramate 6-phosphate phosphatase: SHEWBE_2791.
(3) N-Acetylmuramate => N-Acetylmuramic acid alpha-1-phosphate. N-Acetylmuramate + ATP <=> N-Acetylmuramic acid alpha-1-phosphate + ADP (R11024, EC 2.7.1.221). Catalysed by N-acetylmuramate 1-kinase: SHEWBE_4214.
(4) N-Acetylmuramic acid alpha-1-phosphate => UDP-N-acetylmuramate. N-Acetylmuramic acid alpha-1-phosphate + UTP <=> UDP-N-acetylmuramate + Diphosphate (R11025, EC 2.7.7.99). Catalysed by N-acetyl-alpha-D-muramate 1-phosphate uridylyltransferase: murU (SHEWBE_4213).

## UDP-ManNAcA biosynthesis, UDP-GlcNAc => UDP-ManNAcA (module M01014, complete in this genome)
(1) UDP-N-acetyl-alpha-D-glucosamine <=> UDP-N-acetyl-D-mannosamine (R00420, EC 5.1.3.14). Catalysed by UDP-N-acetylglucosamine 2-epimerase (non-hydrolysing): rffE (SHEWBE_3531).
(2) UDP-N-acetyl-D-mannosamine => UDP-N-acetyl-D-mannosaminouronate. UDP-N-acetyl-D-mannosamine + 2 NAD+ + H2O <=> UDP-N-acetyl-D-mannosaminouronate + 2 NADH + 2 H+ (R03317, EC 1.1.1.336). Catalysed by UDP-N-acetyl-D-mannosaminuronic acid dehydrogenase: rffD (SHEWBE_3530).

## ADP-LDmanHep biosynthesis, sedoheptulose-7P => ADP-LDmanHep (module M00064, partly present)
(1) Sedoheptulose 7-phosphate <=> D-glycero-beta-D-manno-Heptose 7-phosphate (R05645, EC 5.3.1.28). Catalysed by D-sedoheptulose 7-phosphate isomerase: gmhA (SHEWBE_0890), lpcA (SHEWBE_3346).
(2) D-glycero-beta-D-manno-Heptose 7-phosphate => D-glycero-beta-D-manno-Heptose 1,7-bisphosphate. ATP + D-glycero-beta-D-manno-Heptose 7-phosphate <=> ADP + D-glycero-beta-D-manno-Heptose 1,7-bisphosphate (R05646, EC 2.7.1.167). Catalysed by D-beta-D-heptose 7-phosphate kinase / D-beta-D-heptose 1-phosphate adenosyltransferase: rfaE (SHEWBE_0696).
(3) D-glycero-beta-D-manno-Heptose 1,7-bisphosphate => D-glycero-beta-D-manno-Heptose 1-phosphate. D-glycero-beta-D-manno-Heptose 1,7-bisphosphate + H2O <=> D-glycero-beta-D-manno-Heptose 1-phosphate + Orthophosphate (R05647, EC 3.1.3.82). Catalysed by D-glycero-D-manno-heptose 1,7-bisphosphate phosphatase: gmhB (SHEWBE_2257).
(4) D-glycero-beta-D-manno-Heptose 1-phosphate => ADP-D-glycero-beta-D-manno-heptose. ATP + D-glycero-beta-D-manno-Heptose 1-phosphate <=> Diphosphate + ADP-D-glycero-beta-D-manno-heptose (R05644, EC 2.7.7.70). Catalysed by D-beta-D-heptose 7-phosphate kinase / D-beta-D-heptose 1-phosphate adenosyltransferase: rfaE.
(5) ADP-D-glycero-beta-D-manno-heptose => ADP-L-glycero-beta-D-manno-heptose. Reaction R05176. No gene is listed for this step.

## UDP-Glc biosynthesis, Glc => UDP-Glc (module M00549, partly present)
(1) alpha-D-Glucose => alpha-D-Glucose 6-phosphate. Reaction R01786 or R02189. No gene is listed for this step.
(2) alpha-D-Glucose 6-phosphate => D-Glucose 1-phosphate. D-Glucose 1-phosphate <=> alpha-D-Glucose 6-phosphate (R00959, EC 5.4.2.2). Catalysed by phosphoglucomutase: pgm (SHEWBE_2817).
(3) D-Glucose 1-phosphate => UDP-glucose. UTP + D-Glucose 1-phosphate <=> Diphosphate + UDP-glucose (R00289, EC 2.7.7.9). Catalysed by UTP--glucose-1-phosphate uridylyltransferase: galU (SHEWBE_3462), galU (SHEWBE_3509).

## CMP-Neu5Ac biosynthesis, bacteria, UDP-GlcNAc => CMP-Neu5Ac (module M00922, partly present)
(1) UDP-N-acetyl-alpha-D-glucosamine => N-Acetyl-D-mannosamine. UDP-N-acetyl-alpha-D-glucosamine + H2O <=> N-Acetyl-D-mannosamine + UDP (R00414, EC 3.2.1.183). Catalysed by UDP-N-acetylglucosamine 2-epimerase (hydrolysing): siaA (SHEWBE_0695).
(2) N-Acetyl-D-mannosamine => N-Acetylneuraminate. N-Acetylneuraminate + Orthophosphate <=> N-Acetyl-D-mannosamine + Phosphoenolpyruvate + H2O (R01804, EC 2.5.1.56). Catalysed by N-acetylneuraminate synthase: siaC (SHEWBE_0694).
(3) N-Acetylneuraminate <=> CMP-N-acetylneuraminate. Reaction R01117. No gene is listed for this step.

## GDP-DDmanHep biosynthesis, sedoheptulose-7P => GDP-DDmanHep (module M01028, partly present)
(1) Sedoheptulose 7-phosphate <=> D-glycero-alpha-D-manno-Heptose 7-phosphate (R09769, EC 5.3.1.28). Catalysed by D-sedoheptulose 7-phosphate isomerase: gmhA, lpcA.
(2) D-glycero-alpha-D-manno-Heptose 7-phosphate => D-glycero-alpha-D-manno-Heptose 1,7-bisphosphate. Reaction R09770. No gene is listed for this step.
(3) D-glycero-alpha-D-manno-Heptose 1,7-bisphosphate => D-glycero-alpha-D-manno-Heptose 1-phosphate. D-glycero-alpha-D-manno-Heptose 1,7-bisphosphate + H2O <=> D-glycero-alpha-D-manno-Heptose 1-phosphate + Orthophosphate (R09771, EC 3.1.3.83). Catalysed by D-glycero-D-manno-heptose 1,7-bisphosphate phosphatase: gmhB.
(4) D-glycero-alpha-D-manno-Heptose 1-phosphate => GDP-D-glycero-alpha-D-manno-heptose. Reaction R09772. No gene is listed for this step.

## GDP-Man biosynthesis, Man => GDP-Man (module M01015, partly present)
(1) D-Mannose => D-Mannose 6-phosphate. Reaction R01326. No gene is listed for this step.
(2) D-Mannose 6-phosphate <=> D-Mannose 1-phosphate (R01818, EC 5.4.2.8). Catalysed by phosphomannomutase: rfbK (SHEWBE_0153), SHEWBE_2085.
(3) D-Mannose 1-phosphate => GDP-mannose. GTP + D-Mannose 1-phosphate <=> Diphosphate + GDP-mannose (R00885, EC 2.7.7.13). Catalysed by mannose-1-phosphate guanylyltransferase: cpsB (SHEWBE_0152).

## Further reactions
UDP-N-acetyl-alpha-D-glucosamine => UDP-2-acetamido-2,6-dideoxy-beta-L-arabino-hexos-4-ulose. UDP-N-acetyl-alpha-D-glucosamine <=> UDP-2-acetamido-2,6-dideoxy-beta-L-arabino-hexos-4-ulose + H2O (R09697, EC 4.2.1.115). Catalysed by UDP-N-acetylglucosamine 4,6-dehydratase: pseB (SHEWBE_3621).
N-Acetyl-D-mannosamine 6-phosphate => N-Acetylneuraminate 9-phosphate. N-Acetylneuraminate 9-phosphate + Orthophosphate <=> N-Acetyl-D-mannosamine 6-phosphate + Phosphoenolpyruvate + H2O (R04435, EC 2.5.1.56). Catalysed by N-acetylneuraminate synthase: siaC.
Pseudaminic acid => CMP-pseudaminic acid. Pseudaminic acid + CTP <=> CMP-pseudaminic acid + Diphosphate (R09843, EC 2.7.7.81). Catalysed by pseudaminic acid cytidylyltransferase: pseF (SHEWBE_3620).
UDP-glucose => UDP-glucuronate. UDP-glucose + H2O + 2 NAD+ <=> UDP-glucuronate + 2 NADH + 2 H+ (R00286, EC 1.1.1.22). Catalysed by UDPglucose 6-dehydrogenase: ugd (SHEWBE_3504).
N,N'-Diacetyllegionaminate => CMP-N,N'-diacetyllegionaminate. CTP + N,N'-Diacetyllegionaminate <=> CMP-N,N'-diacetyllegionaminate + Diphosphate (R10182, EC 2.7.7.82). Catalysed by CMP-N,N'-diacetyllegionaminic acid synthase: siaB (SHEWBE_0693).
alpha-D-Galactose => alpha-D-Galactose 1-phosphate. ATP + alpha-D-Galactose <=> ADP + alpha-D-Galactose 1-phosphate (R01092, EC 2.7.1.6). Catalysed by galactokinase: galK (SHEWBE_4398).
UDP-glucose <=> UDP-alpha-D-galactose (R00291, EC 5.1.3.2). Catalysed by UDP-glucose 4-epimerase: galE (SHEWBE_3463).
D-Glucose 1-phosphate => ADP-glucose. ATP + D-Glucose 1-phosphate <=> Diphosphate + ADP-glucose (R00948, EC 2.7.7.27). Catalysed by glucose-1-phosphate adenylyltransferase: glgC (SHEWBE_1804).
alpha-D-Glucose 6-phosphate <=> D-Fructose 6-phosphate (R13199, EC 5.3.1.9). Catalysed by glucose-6-phosphate isomerase: pgi (SHEWBE_1674).
N-Acetyl-D-glucosamine => N-Acetyl-alpha-D-glucosamine 1-phosphate. N-Acetyl-D-glucosamine + ATP <=> N-Acetyl-alpha-D-glucosamine 1-phosphate + ADP (R08968, EC 2.7.1.162, 2.7.1.-). Catalysed by N-acetylmuramate 1-kinase: SHEWBE_4214.
D-Fructose => D-Fructose 6-phosphate. ATP + D-Fructose <=> ADP + D-Fructose 6-phosphate (R00760, EC 2.7.1.4). Catalysed by fructokinase: mak (SHEWBE_3468).

## Modules complete in this genome
CMP-KDO biosynthesis, ribulose-5P => CMP-KDO (M00063)
dTDP-L-Rha biosynthesis, Glc-1P => dTDP-L-Rha (M00793)
UDP-GlcNAc biosynthesis, prokaryotes, Fru-6P => UDP-GlcNAc (M00909)
UDP-MurNAc biosynthesis, Fru-6P => UDP-MurNAc (M00995)
UDP-ManNAcA biosynthesis, UDP-GlcNAc => UDP-ManNAcA (M01014)
UDP-MurNAc biosynthesis, anhMurNAc => UDP-MurNAc (M00996)
